One subsystem of AGORA2 Bacillus cereus ISP3191, a genome-scale metabolic model of Bacillus cereus ISP3191, version 2.01: 12 reactions and 22 genes.

- Acetoacetyl-CoA + Acetate <=> Acetoacetate + Acetyl-CoA in the cytosol. Acetyl-CoA:acetoacetyl-CoA transferase, reversible (EC 2.8.3.8), encoded by IGW_RS13025 and IGW_RS13030. MetaNetX MNXR340.
- (R)-3-hydroxybutyrate + NAD+ <=> Acetoacetate + H+ + NADH in the cytosol. (R)-3-Hydroxybutanoate:NAD+ oxidoreductase (EC 1.1.1.30), encoded by IGW_RS04350 or WP_000258436.1. MetaNetX MNXR943.
- (R)-Acetoin + CoA + NAD+ <=> Acetaldehyde + Acetyl-CoA + H+ + NADH in the cytosol. acetoin dehydrogenase complex (EC 2.3.1.190), encoded by IGW_RS10775 and IGW_RS10780 and IGW_RS10770 and IGW_RS10785. MetaNetX MNXR9077.
- Acetate + Butanoyl-CoA <=> Acetyl-CoA + Butyrate in the cytosol. Acetyl-CoA:butyrate-CoA transferase, reversible (EC 2.8.3.8), encoded by IGW_RS13025 and IGW_RS13030. MetaNetX MNXR980.
- ATP + Butyrate <=> ADP + Butanoyl phosphate in the cytosol. Butyrate kinase, reversible (EC 2.7.2.7), encoded by WP_000115773.1 or IGW_RS03675. MetaNetX MNXR6040.
- (S)-2-Acetolactate + H+ => (R)-Acetoin + CO2 in the cytosol. acetolactate decarboxylase (EC 4.1.1.5), encoded by IGW_RS19860. MetaNetX MNXR79588.
- R R 2 3 Butanediol + NAD+ <=> (R)-Acetoin + H+ + NADH in the cytosol. R R butanediol dehydrogenase (EC 1.1.1.4), encoded by IGW_RS20955. MetaNetX MNXR79587.
- Hydroxymethylglutaryl-CoA => Acetoacetate + Acetyl-CoA in the cytosol. Hydroxymethylglutaryl-CoA lyase (EC 4.1.3.4), encoded by WP_000775448.1 or IGW_RS11780. MetaNetX MNXR2984.
- Acetoacetyl-CoA + H+ + NADPH => (S)-3-hydroxybutanoyl-CoA(4-) + NADP+ in the cytosol. acetoacetyl-CoA reductase reversible, encoded by (WP_000538862.1 or IGW_RS24950) or (WP_000538862.1 or IGW_RS24950).
- (S,S)-2,3-Butanediol + NAD+ <=> (S)-Acetoin + H+ + NADH in the cytosol. (S,S)-Butane-2,3-diol:NAD+ oxidoreductase (EC 1.1.1.76), encoded by IGW_RS20955. MetaNetX MNXR7182.
- crotonoyl-CoA(4-) + H+ + NADH <=> Butanoyl-CoA + NAD+ in the cytosol. acyl-CoA dehydrogenase (butanoyl-CoA) (EC 1.3.8.1), encoded by IGW_RS26560 or IGW_RS24960 or IGW_RS09205 or IGW_RS12800 or IGW_RS24955. MetaNetX MNXR410.
- Butanoyl-CoA + FAD => crotonoyl-CoA(4-) + FADH2 in the cytosol. acyl-CoA dehydrogenase (butanoyl-CoA), encoded by IGW_RS11795.

Genes: IGW_RS13025, IGW_RS13030, IGW_RS19860, IGW_RS26560, IGW_RS24960, IGW_RS09205, IGW_RS12800, IGW_RS24955, IGW_RS11795, IGW_RS10775, IGW_RS10780, IGW_RS10770, IGW_RS10785, IGW_RS04350, WP_000258436.1, IGW_RS20955, WP_000115773.1, IGW_RS03675, WP_000775448.1, IGW_RS11780, WP_000538862.1, IGW_RS24950

Subsystem: Butanoate metabolism